superpathway of chorismate metabolism in Lentilactobacillus farraginis DSM 18382 = JCM 14108
Subsystem of Lactobacillus farraginis DSM 18382 = JCM 14108 (Tjmoutinho/Lactobacillus), a genome-scale metabolic model of Lentilactobacillus farraginis DSM 18382 = JCM 14108. It holds 3 reactions and 1 gene.
The model file names no subsystems; reactions are grouped by the subsystem or pathway that their identifiers have in BiGG, VMH, KEGG or MetaCyc, so a group may be only a fragment of its pathway.

reaction | equation | compartment | EC | gene rule | PMID
GTP 7,8-8,9-dihydrolase | H2O + GTP => Formate + H+ + 7,8-Dihydroneopterin 3'-triphosphate | cytosol | 3.5.4.16 | 1423743_._5_._peg_._432 | -
1,4-dihydroxy-2-naphthoate octaprenyltransferase | 1-4-Dihydroxy-2-naphthoate + Farnesylfarnesylgeraniol => CO2 + PPi + 2-Demethylmenaquinol 8 | cytosol | 2.5.1.74 | - | -
S-adenosylmethione:2-demthylmenaquinole methyltransferase (menaquinone 8) | S-Adenosyl-L-methionine + 2-Demethylmenaquinol 8 => S-Adenosyl-homocysteine + H+ + Menaquinol 8 | cytosol | 2.1.1.163 | - | -